A KEGG organism pathway
Organism: Enterobacter sp. FY-07 (Prokaryotes > Bacteria > Enterobacteria > Enterobacter)
The steps and any description are KEGG's general ones. This genome's genes are matched to them by orthology.

Reaction sequence 1
1. Nitrate => Nitrite. Nitrite + Acceptor + H2O <=> Nitrate + Reduced acceptor (R00798, EC 1.7.99.-). Catalysed by nitrate reductase / nitrite oxidoreductase, alpha subunit: AKI40_3370; nitrate reductase / nitrite oxidoreductase, beta subunit: narH (AKI40_3369); nitrate reductase gamma subunit: AKI40_3367. Alternatively: Nitrate + Hydroquinone <=> Nitrite + Quinone + H2O (R09497, EC 1.7.5.1). Catalysed by nitrate reductase / nitrite oxidoreductase, alpha subunit: AKI40_3370; nitrate reductase / nitrite oxidoreductase, beta subunit: narH; nitrate reductase gamma subunit: AKI40_3367.
2. Nitrite => Ammonia. Ammonia + 3 NAD+ + 2 H2O <=> Nitrite + 3 NADH + 3 H+ (R00787, EC 1.7.1.15, 1.7.1.4). Catalysed by nitrite reductase [NAD(P)H]: nasB (AKI40_1028); nitrite reductase (NADH) large subunit: AKI40_0421; nitrite reductase (NADH) small subunit: nirD (AKI40_0420).

Further reactions
Nitrogen => Ammonia. 16 ATP + Nitrogen + 8 Reduced ferredoxin + 8 H+ + 16 H2O <=> 16 Orthophosphate + 16 ADP + 8 Oxidized ferredoxin + 2 Ammonia + Hydrogen (R05185, EC 1.18.6.1). Catalysed by nitrogenase molybdenum-iron protein alpha chain: AKI40_3045; nitrogenase iron protein NifH: AKI40_3046; nitrogenase molybdenum-iron protein beta chain: AKI40_3044.

Name of this pathway: Nitrogen cycle - Enterobacter sp. FY-07
KEGG pathway enf01310
Class: Pathway map

Modules complete in this genome
Dissimilatory nitrate reduction, nitrate => ammonia (M00530)
Nitrogen fixation, nitrogen => ammonia (M00175)
